One subsystem of KBase model GCF_000214665.1, a genome-scale metabolic model of Methylomonas methanica MC09: 8 reactions and 16 genes.
The model file names no subsystems; reactions are grouped by the subsystem or pathway that their identifiers have in BiGG, VMH, KEGG or MetaCyc, so a group may be only a fragment of its pathway.

- H+ [extracellular space] + Nitrite [extracellular space] ⇌ H+ [cytosol] + Nitrite [cytosol]. nitrite transport in via proton symport, reversible, encoded by METME_RS03270 and METME_RS17225.
- H2O [cytosol] + ATP [cytosol] + Cd2+ [cytosol] → ADP [cytosol] + Phosphate [cytosol] + H+ [cytosol] + Cd2+ [extracellular space]. Cadmium-translocating P-type ATPase (EC 3.6.3.3, 3.6.3.46, 3.A.3.-.-), encoded by METME_RS14800 and METME_RS17975 and METME_RS15115.
- H2O [cytosol] + ATP [cytosol] + Fe2+ [extracellular space] → ADP [cytosol] + Phosphate [cytosol] + H+ [cytosol] + Fe2+ [cytosol]. iron (II) transport via ABC system, encoded by METME_RS11695.
- H2O [cytosol] + ATP [cytosol] + Phosphate [extracellular space] ⇌ ADP [cytosol] + 2 Phosphate [cytosol] + H+ [cytosol]. phosphate-transporting ATPase (EC 3.6.3.27, 3.A.1.7.-, 7.3.2.1), encoded by METME_RS22775 and METME_RS22780 and METME_RS22765 and METME_RS05625 and METME_RS05630 and METME_RS05615 and METME_RS22770 and METME_RS05620.
- H2O [cytosol] + ATP [cytosol] + Zn2+ [extracellular space] → ADP [cytosol] + Phosphate [cytosol] + Zn2+ [cytosol] + H+ [cytosol]. zinc transport via ABC system (EC 3.A.1.15.-, 7.2.2.s), encoded by METME_RS02255.
- H2O [cytosol] + ATP [cytosol] + Sulfate [extracellular space] → ADP [cytosol] + Phosphate [cytosol] + Sulfate [cytosol] + H+ [cytosol]. sulfate-transporting ATPase (EC 3.6.3.25), encoded by METME_RS08665.
- H2O [cytosol] + ATP [cytosol] + fe3 [extracellular space] → ADP [cytosol] + Phosphate [cytosol] + H+ [cytosol] + fe3 [cytosol]. ATP phosphohydrolase (ferric-ion-transporting) (EC 3.6.3.30, 7.2.2.e), no gene assigned.
- H2O [cytosol] + ATP [cytosol] + Hg2+ [cytosol] → ADP [cytosol] + Phosphate [cytosol] + H+ [cytosol] + Hg2+ [extracellular space]. Mercury (Hg+2) ABC transporter, encoded by METME_RS14800 and METME_RS17975 and METME_RS15115.

Genes: METME_RS03270, METME_RS17225, METME_RS14800, METME_RS17975, METME_RS15115, METME_RS11695, METME_RS22775, METME_RS22780, METME_RS22765, METME_RS05625, METME_RS05630, METME_RS05615, METME_RS22770, METME_RS05620, METME_RS02255, METME_RS08665

Subsystem: Inorganic Ion Transport and Metabolism